AGORA2 Campylobacter jejuni subsp jejuni 1854: Urea cycle
Organism: Campylobacter jejuni subsp jejuni 1854
8 reactions and 8 genes.

- Acetyl-CoA + L-glutamate → N-acetyl-L-glutamate(2-) + CoA + H+ in the cytosol. N-acetylglutamate synthase (EC 2.3.1.1), encoded by 889233.3.868_2.peg.
- N(2)-acetyl-L-ornithine + H2O ⇌ Acetate + Ornithine in the cytosol. Acetylornithine deacetylase, reversible (EC 3.5.1.14, 3.5.1.16), encoded by 889233.3.866_8.peg.
- L-arginine + Glycine ⇌ guanidinoacetic acid + Ornithine in the cytosol. Glycine Amidinotransferase, Cytosolic (EC 2.1.4.1), encoded by CJE77_RS07195 or WP_002857444.1.
- Carbamoyl phosphate + Ornithine ⇌ L-citrulline + H+ + phosphate in the cytosol. ornithine carbamoyltransferase (EC 2.1.3.3), encoded by 889233.3.486_21.peg.
- H+ + Ornithine → CO2 + Putrescine in the cytosol. Ornithine Decarboxylase (EC 4.1.1.17), encoded by WP_002899005.1 or CJE77_RS07960.
- S-Adenosylmethioninamine + Putrescine → 5-Methylthioadenosine + H+ + Spermidine in the cytosol. Spermidine Synthase (EC 2.5.1.16), no gene assigned.
- 2-acetamido-5-oxopentanoate + NADP+ + phosphate ⇌ N-acetyl-L-gamma-glutamyl phosphate(3-) + H+ + NADPH in the cytosol. N-acetyl-g-glutamyl-phosphate reductase (EC 1.2.1.38), encoded by 889233.3.867_5.peg.
- L-Glutamate 5-semialdehyde → 1-Pyrroline-5-carboxylate + H2O + H+ in the cytosol. L-Glutamate 5-Semialdehyde Dehydratase (Spontaneous), no gene assigned.

Genes: 889233.3.868_2.peg, 889233.3.866_8.peg, 889233.3.867_5.peg, CJE77_RS07195, WP_002857444.1, 889233.3.486_21.peg, WP_002899005.1, CJE77_RS07960